Bacillus_subtilis_subsp._subtilis_str._168_SEED_model (yw595/SEED): Histidine Degradation
Organism: Bacillus subtilis subsp. subtilis str. 168
4 reactions and 4 genes.

1. N-Formimino-L-glutamate formiminohydrolase, EC 3.5.3.8
   L-Glutamate + Formamide -> H2O + N-Formimino-L-glutamate  (cytosol)
   Genes: peg.3943

2. 4-imidazolone-5-propanoate amidohydrolase, EC 3.5.2.7
   H2O + 4-Imidazolone-5-propanoate -> N-Formimino-L-glutamate  (cytosol)
   Genes: peg.3942

3. 4,5-Dihydro-4-oxo-5-imidazolepropanoate hydro-lyase, EC 4.2.1.49
   4-Imidazolone-5-propanoate <-> H2O + Urocanate  (cytosol)
   Genes: peg.3941

4. L-Histidine ammonia-lyase, EC 4.3.1.3
   L-Histidine -> NH3 + Urocanate  (cytosol)
   Genes: peg.3940